Gut microbiome atlas model msp_0428: Reactions with no subsystem (part 3 of 3)
Organism: Bacteroidales bacterium H5 (metagenomic species pangenome msp_0428)
567 reactions.

- H2O + two linked disacharide pentapeptide murein units (uncrosslinked, middle of chain) <=> D-Alanine + two linked disacharide pentapeptide and tetrapeptide murein units (uncrosslinked, middle of chain) in the cytosol. murein D,D-carboxypeptidase (murein5p5p) (periplasm) (EC 3.4.16.4), no gene assigned.
- H2O + two linked disacharide pentapeptide and tetrapeptide murein units (uncrosslinked, middle of chain) <=> D-Alanine + two linked disacharide tetrapeptide murein units (uncrosslinked, middle of chain) in the cytosol. murein D,D-carboxypeptidase (murein5p4p) (periplasm) (EC 3.4.16.4), no gene assigned.
- H2O + two linked disacharide pentapeptide and tripeptide murein units (uncrosslinked, middle of chain) <=> D-Alanine + two linked disacharide tetrapeptide and tripeptide murein units (uncrosslinked, middle of chain) in the cytosol. murein D,D-carboxypeptidase (murein5p3p) (periplasm) (EC 3.4.16.4), no gene assigned.
- H2O + two linked disacharide tetrapeptide murein units (uncrosslinked, middle of chain) <=> D-Alanine + two linked disacharide tetrapeptide and tripeptide murein units (uncrosslinked, middle of chain) in the cytosol. murein L,D-carboxypeptidase (murein4p4p) (periplasm) (EC 3.4.17.13), no gene assigned.
- H2O + two linked disacharide tetrapeptide and tripeptide murein units (uncrosslinked, middle of chain) <=> D-Alanine + two linked disacharide tripeptide murein units (uncrosslinked, middle of chain) in the cytosol. murein L,D-carboxypeptidase (murein4p3p) (periplasm) (EC 3.4.17.13), no gene assigned.
- H2O + two disacharide linked murein units, pentapeptide crosslinked tetrapeptide (A2pm->D-ala) (middle of chain) <=> two linked disacharide pentapeptide and tetrapeptide murein units (uncrosslinked, middle of chain) in the cytosol. murein D,D-endopeptidase (murein5px4p) (periplasm), no gene assigned.
- H2O + 5'-Ribonucleotide => Phosphate + H+ + Ribonucleoside in the cytosol. 5'-ribonucleotide phosphohydrolase (EC 3.1.3.5), no gene assigned.
- ATP + CoA + H+ + fa1 => PPi + AMP + fa1coa in the cytosol. FACOAL140(ISO) (EC 6.2.1.3), no gene assigned.
- ATP + CoA + H+ + fa4 => PPi + AMP + fa4coa in the cytosol. FACOAL150(anteiso) (EC 6.2.1.3), no gene assigned.
- ATP + CoA + H+ + fa3 => PPi + AMP + fa3coa in the cytosol. FACOAL150(ISO) (EC 6.2.1.3), no gene assigned.
- ATP + CoA + H+ + fa6 => PPi + AMP + fa6coa in the cytosol. FACOAL160(ISO) (EC 6.2.1.3), no gene assigned.
- ATP + CoA + H+ + fa12 => PPi + AMP + fa12coa in the cytosol. FACOAL170(anteiso) (EC 6.2.1.3), no gene assigned.
- ATP + CoA + H+ + fa11 => PPi + AMP + fa11coa in the cytosol. FACOAL170(ISO) (EC 6.2.1.3), no gene assigned.
- H2O2 + 2 Cl- + 2 RH <=> 2 H2O + 2 RCl in the cytosol. Chloride:hydrogen-peroxide oxidoreductase (EC 1.11.1.10), no gene assigned.
- H2O + Dinucleotide => 2 Mononucleotide in the cytosol. Dinucleotide nucleotidohydrolase (EC 3.6.1.9), no gene assigned.
- NADH + NH3 + 2-Oxo acid => H2O + NAD + alpha-Amino acid in the cytosol. rxn05778 (EC 1.4.1.1, 1.4.1.2, 1.4.1.3, 1.4.1.4, 1.4.1.5, 1.4.1.7, 1.4.1.8, 1.4.1.9, 1.4.1.10, 1.4.1.12, 1.4.1.15, 1.4.1.19, 1.4.1.20), no gene assigned.
- NADPH + NH3 + 2-Oxo acid => H2O + NADP + alpha-Amino acid in the cytosol. rxn05779 (EC 1.4.1.1, 1.4.1.2, 1.4.1.3, 1.4.1.4, 1.4.1.5, 1.4.1.7, 1.4.1.8, 1.4.1.9, 1.4.1.10, 1.4.1.12, 1.4.1.15, 1.4.1.19, 1.4.1.20), no gene assigned.
- H2O + 3-Acylpyruvate => Pyruvate + Carboxylic acid + H+ in the cytosol. 3-Acylpyruvate acylhydrolase (EC 3.7.1.5), no gene assigned.
- NADH + H+ + Ketone => NAD + Secondary alcohol in the cytosol. Secondary_alcohol:NAD+ oxidoreductase (EC 1.1.1.1), no gene assigned.
- NADPH + H+ + RCHO => NADP + 1-Alcohol in the cytosol. primary_alcohol:NADP+ oxidoreductase (EC 1.1.1.2, 1.1.1.71), no gene assigned.
- H2O + Phosphate monoester => Phosphate + Alcohol + H+ in the cytosol. Orthophosphoric-monoester phosphohydrolase (alkaline optimum) (EC 3.1.3.1, 3.1.3.2), no gene assigned.
- 2 S-Adenosyl-L-methionine + S + Dethiobiotin => 2 L-Methionine + BIOT + 2 5'-Deoxyadenosine in the cytosol. Dethiobiotin:sulfur sulfurtransferase (EC 2.8.1.6), no gene assigned.
- 2 NADH + H+ + L-Histidine => H2O + 2 NAD + L-Histidinal in the cytosol. L-Histidinal:NAD+ oxidoreductase (EC 1.1.1.23), no gene assigned.
- 2 H2O + Lecithin => 2 Carboxylic acid + 2 H+ + Glycerophosphocholine in the cytosol. 2-Lysophosphatidylcholine acylhydrolase (EC 3.1.1.5), no gene assigned.
- H2O + Lecithin => Carboxylic acid + H+ + 2-Lysolecithin in the cytosol. Phosphatidylcholine 2-acylhydrolase (EC 3.1.1.4), no gene assigned.
- H2O + Lecithin => Carboxylic acid + H+ + 3-Lysolecithin in the cytosol. Phosphatidylcholine 1-acylhydrolase (EC 3.1.1.32), no gene assigned.
- H2O + 3-Lysolecithin => Carboxylic acid + H+ + Glycerophosphocholine in the cytosol. 2-Acyl-sn-glycero-3-phosphocholine acylhydrolase (EC 3.1.1.5), no gene assigned.
- H2O + Triglyceride => Carboxylic acid + H+ + 1,2-Diacyl-sn-glycerol in the cytosol. triacylglycerol acylhydrolase (EC 3.1.1.3, 3.1.1.34, 3.1.1.79), no gene assigned.
- H2O + 1,2-Diacyl-sn-glycerol => Carboxylic acid + H+ + 2-Glyceride in the cytosol. 1,2-Diacyl-sn-glycerol acylhydrolase (EC 3.1.1.3), no gene assigned.
- NADH + H+ + trans-2,3-Dehydroacyl-[acyl-carrier protein] => NAD + Acyl-[acyl-carrier protein] in the cytosol. acyl-[acyl-carrier-protein]:NAD+ oxidoreductase (EC 1.3.1.9), no gene assigned.
- NADPH + H+ + trans-2,3-Dehydroacyl-[acyl-carrier protein] => NADP + Acyl-[acyl-carrier protein] in the cytosol. Acyl-[acyl-carrier protein]:NADP+ oxidoreductase (A-specific) (EC 1.3.1.10, 1.3.1.39), no gene assigned.
- NADH + H+ + Q => NAD + QH2 in the cytosol. NADH:ubiquinone oxidoreductase (EC 1.6.5.3), no gene assigned.
- H2O + Protein glutamine => NH3 + Protein glutamate in the cytosol. Protein glutamine amidohydrolase (EC 3.5.1.44), no gene assigned.
- UDP-N-acetylglucosamine + 1-Phosphatidyl-myo-inositol <=> UDP + N-Acetyl-D-glucosaminylphosphatidylinositol in the cytosol. UDP-N-acetyl-D-glucosamine:phosphatidylinositol (EC 2.4.1.198), no gene assigned.
- S-Adenosyl-L-methionine + DNA adenine => S-Adenosyl-homocysteine + H+ + DNA 6-methylaminopurine in the cytosol. rxn06285 (EC 2.1.1.72), no gene assigned.
- tRNA uridine => tRNA pseudouridine in the cytosol. tRNA-uridine uracilmutase (EC 5.4.99.12), no gene assigned.
- H2O + Plasmenylcholine => H+ + 1-Alkenylglycerophosphocholine + Alkanate in the cytosol. Plasmenylcholine 2-acylhydrolase (EC 3.1.1.4), no gene assigned.
- H2O + 1-Alkenylglycerophosphocholine => H+ + Glycerophosphocholine + Alkenate in the cytosol. 1-(1-Alkenyl)-sn-glycero-3-phosphocholine acylhydrolase (EC 3.1.1.5), no gene assigned.
- H2O + alpha-L-Fucoside => Alcohol + L-Fucose in the cytosol. alpha-L-fucoside fucohydrolase (EC 3.2.1.51), no gene assigned.
- (R)-3-Hydroxyacyl-CoA <=> H2O + cis-2,3-Dehydroacyl-CoA in the cytosol. (3R)-3-Hydroxyacyl-CoA hydro-lyase (EC 4.2.1.17), no gene assigned.
- H2O + ADP-D-ribosyl-[dinitrogen reductase] <=> ADP-D-ribose + [Dinitrogen reductase] in the cytosol. ADP-D-ribosyl-[dinitrogen reductase] ADPribosylhydrolase (EC 3.2.2.24), no gene assigned.
- H2O + GM3 => Neu5Ac + LacCer in the cytosol. rxn06394 (EC 3.2.1.18), no gene assigned.
- 3 NADP + 9 H+ + Selenite => 3 H2O + 3 NADPH + Selenide in the cytosol. Hydrogen selenide:NADP+ oxidoreductase (EC 1.8.1.2), no gene assigned.
- Base Q + tRNA guanine => H+ + Guanine + tRNA queuine in the cytosol. tRNA-guanine:queuine tRNA-ribosyltransferase (EC 2.4.2.29), no gene assigned.
- H2O + (S)-2-Haloacid <=> 2 H+ + Halide + (R)-2-Hydroxyacid in the cytosol. (S)-2-haloacid halidohydrolase (EC 3.8.1.2, 3.8.1.10), no gene assigned.
- H2O + Monocarboxylic acid amide => NH3 + Carboxylic acid in the cytosol. Monocarboxylic acid amide amidohydrolase (EC 3.5.1.4), no gene assigned.
- NAD + Protein dithiol => NADH + H+ + Protein disulfide in the cytosol. NADH:protein-disulfide oxidoreductase (EC 1.8.1.8), no gene assigned.
- NADP + Protein dithiol <=> NADPH + H+ + Protein disulfide in the cytosol. NADPH:protein-disulfide oxidoreductase (EC 1.8.1.8), no gene assigned.
- UDP-glucose + (Glycerophosphate)n <=> UDP + alpha-D-Glucosylpoly(glycerol phosphate) in the cytosol. UDPglucose:poly(glycerol-phosphate) alpha-D-glucosyltransferase (EC 2.4.1.52), no gene assigned.
- H2O + S-(2-Hydroxyacyl)glutathione => GSH + 2-Hydroxy carboxylate in the cytosol. S-(2-Hydroxyacyl)glutathione hydrolase (EC 3.1.2.6), no gene assigned.
- 2 GSH + 2 H+ + Arsenate <=> H2O + Oxidized glutathione + Arsenite in the cytosol. arsenate reductase (EC 1.20.4.1), no gene assigned.
- H2O + N-Substituted aminoacyl-tRNA => H+ + tRNA + N-Substituted amino acid in the cytosol. Aminoacyl-tRNA aminoacylhydrolase (EC 3.1.1.29), no gene assigned.
- ATP + H2CO3 + Holo-[carboxylase] <=> ADP + Phosphate + H+ + Carboxybiotin-carboxyl-carrier protein in the cytosol. biotin-carboxyl-carrier-protein:carbon-dioxide ligase (ADP-forming) (EC 6.3.4.14), no gene assigned.
- H2O + DGDG => Galactose + MGDG in the cytosol. Digalactosyl-diacylglycerol galactohydrolase (EC 3.2.1.22), no gene assigned.
- UDP-N-acetylglucosamine + N-Acetyl-D-glucosaminyldiphosphodolichol <=> UDP + Chitobiosyldiphosphodolichol in the cytosol. UDP-N-acetyl-D-glucosamine:N-acetyl-D-glucosaminyl diphosphodolichol (EC 2.4.1.141), no gene assigned.
- H2O + GD1a => Neu5Ac + GM1 in the cytosol. rxn06760 (EC 3.2.1.18), no gene assigned.
- H2O + GM1 => Galactose + GM2 in the cytosol. D-Galactosyl-N-acetyl-D-galactosaminyl-(N-acetylneuraminyl)-D- (EC 3.2.1.23), no gene assigned.
- H2O + GM2 => Neu5Ac + GA2 in the cytosol. rxn06752 (EC 3.2.1.18), no gene assigned.
- H2O + Cyanoglycoside => D-Glucose + Cyanohydrin in the cytosol. Cyanoglycoside glucohydrolase (EC 3.2.1.21), no gene assigned.
- cis-3-Chloro-2-propene-1-ol => 2 H+ + cis-3-Chloroallyl aldehyde in the cytosol. rxn06889 (EC 1.1.1.1), no gene assigned.
- 2 H+ + O2- + Reduced rubredoxin <=> H2O2 + Oxidized rubredoxin in the cytosol. rubredoxin:superoxide oxidoreductase (EC 1.15.1.2), no gene assigned.
- H2O + Amide => NH3 + Carboxylic acid in the cytosol. rxn07056 (EC 3.5.1.1, 3.5.1.2, 3.5.1.3, 3.5.1.4, 3.5.1.5, 3.5.1.6, 3.5.1.12, 3.5.1.19, 3.5.1.20, 3.5.1.29, 3.5.1.30, 3.5.1.35, 3.5.1.38, 3.5.1.42, 3.5.1.43, 3.5.1.44), no gene assigned.
- NH3 + Amide => H2O + H+ + Amidines in the cytosol. rxn07059 (EC 3.5.3.5, 3.5.3.6, 3.5.3.9, 3.5.3.12, 3.5.3.13), no gene assigned.
- H2O + Phytate => Phosphate + H+ + myo-Inositol 1,2,3,4,6-pentakisphosphate in the cytosol. myo-inositol-hexakisphosphate 5-phosphohydrolase (EC 3.1.3.62, 3.1.3.72), no gene assigned.
- H2O + Phytate => Phosphate + H+ + myo-Inositol pentakisphosphate in the cytosol. myo-inositol-hexakisphosphate 5-phosphohydrolase (EC 3.1.3.62), no gene assigned.
- NADPH + H+ + 3-oxo-cis-dodec-5-enoyl-[acyl-carrier protein] => NADP + (R)-3-hydroxy-cis-dodec-5-enoyl-[acyl-carrier protein] in the cytosol. 3-oxoacyl-[acyl-carrier-protein] reductase (n-C12:1) (EC 1.1.1.100), no gene assigned.
- NADPH + H+ + 3-oxo-cis-myristol-7-eoyl-[acyl-carrier protein] => NADP + (R)-3-hydroxy-cis-myristol-7-eoyl-[acyl-carrier protein] in the cytosol. 3-oxoacyl-[acyl-carrier-protein] reductase (n-C14:1) (EC 1.1.1.100), no gene assigned.
- NADPH + H+ + 3-oxo-cis-palm-9-eoyl-[acyl-carrier protein] => NADP + (R)-3-hydroxy-cis-palm-9-eoyl-[acyl-carrier protein] in the cytosol. 3-oxoacyl-[acyl-carrier-protein] reductase (n-C16:1) (EC 1.1.1.100), no gene assigned.
- NADPH + H+ + 3-Oxooctadecanoyl-[acyl-carrier protein] => NADP + R-3-Hydroxyoctadecanoyl-acyl-carrierprotein- in the cytosol. 3-oxoacyl-[acyl-carrier-protein] reductase (n-C18:0) (EC 1.1.1.100), no gene assigned.
- NADPH + H+ + 3-oxo-cis-vacc-11-enoyl-[acyl-carrier protein] => NADP + (R)-3-hydroxy-cis-vacc-11-enoyl-[acyl-carrier protein] in the cytosol. 3-oxoacyl-[acyl-carrier-protein] reductase (n-C18:1) (EC 1.1.1.100), no gene assigned.
- NADPH + H+ + Acetoacetyl-ACP => NADP + (R)-3-Hydroxyacyl-[acyl-carrier protein] in the cytosol. 3-oxoacyl-[acyl-carrier-protein] reductase (n-C4:0) (EC 1.1.1.100), no gene assigned.
- S-Adenosyl-L-methionine + S + Dethiobiotin => L-Methionine + H+ + BIOT + 5'-Deoxyadenosine in the cytosol. Biotin synthase (EC 2.8.1.6), no gene assigned.
- ATP + 1,2-Diacyl-sn-glycerol didodecanoyl => ADP + 1,2-didodecanoyl-sn-glycerol 3-phosphate in the cytosol. diacylglycerol kinase (n-C12:0) (EC 2.7.1.107), no gene assigned.
- ATP + 1,2-Diacyl-sn-glycerol ditetradecanoyl => ADP + 1,2-ditetradecanoyl-sn-glycerol 3-phosphate in the cytosol. diacylglycerol kinase (n-C14:0) (EC 2.7.1.107), no gene assigned.
- ATP + 1,2-Diacyl-sn-glycerol ditetradec-7-enoyl => ADP + 1,2-ditetradec-7-enoyl-sn-glycerol 3-phosphate in the cytosol. diacylglycerol kinase (n-C14:1) (EC 2.7.1.107), no gene assigned.
- ATP + 1,2-Diacyl-sn-glycerol dihexadecanoyl => ADP + 1,2-dihexadecanoyl-sn-glycerol 3-phosphate in the cytosol. diacylglycerol kinase (n-C16:0) (EC 2.7.1.107), no gene assigned.
- ATP + 1,2-Diacyl-sn-glycerol dihexadec-9-enoyl => ADP + 1,2-dihexadec-9-enoyl-sn-glycerol 3-phosphate in the cytosol. diacylglycerol kinase (n-C16:1) (EC 2.7.1.107), no gene assigned.
- ATP + 1,2-Diacyl-sn-glycerol dioctadecanoyl => ADP + 1,2-dioctadecanoyl-sn-glycerol 3-phosphate in the cytosol. diacylglycerol kinase (n-C18:0) (EC 2.7.1.107), no gene assigned.
- ATP + 1,2-Diacyl-sn-glycerol dioctadec-11-enoyl => ADP + 1,2-dioctadec-11-enoyl-sn-glycerol 3-phosphate in the cytosol. diacylglycerol kinase (n-C18:1) (EC 2.7.1.107), no gene assigned.
- NADH + H+ + trans-3-cis-5-dodecenoyl-[acyl-carrier protein] => NAD + cis-dodec-5-enoyl-[acyl-carrier protein] in the cytosol. enoyl-[acyl-carrier-protein] reductase (NADH) (n-C12:1) (EC 1.3.1.9), no gene assigned.
- NADPH + H+ + trans-3-cis-5-dodecenoyl-[acyl-carrier protein] => NADP + cis-dodec-5-enoyl-[acyl-carrier protein] in the cytosol. enoyl-[acyl-carrier-protein] reductase (NADPH) (n-C12:1) (EC 1.3.1.10), no gene assigned.
- NADH + H+ + trans-3-cis-7-myristoleoyl-[acyl-carrier protein] => NAD + Tetradecenoyl-ACP in the cytosol. enoyl-[acyl-carrier-protein] reductase (NADH) (n-C14:1) (EC 1.3.1.9), no gene assigned.
- NADPH + H+ + trans-3-cis-7-myristoleoyl-[acyl-carrier protein] => NADP + Tetradecenoyl-ACP in the cytosol. enoyl-[acyl-carrier-protein] reductase (NADPH) (n-C14:1) (EC 1.3.1.10), no gene assigned.
- NADH + H+ + trans-3-cis-9-palmitoleoyl-[acyl-carrier protein] => NAD + Hexadecenoyl-ACP in the cytosol. enoyl-[acyl-carrier-protein] reductase (NADH) (n-C16:1) (EC 1.3.1.9), no gene assigned.
- NADPH + H+ + trans-3-cis-9-palmitoleoyl-[acyl-carrier protein] => NADP + Hexadecenoyl-ACP in the cytosol. enoyl-[acyl-carrier-protein] reductase (NADPH) (n-C16:1) (EC 1.3.1.10), no gene assigned.
- NADH + H+ + trans-octadec-2-enoyl-[acyl-carrier protein] => NAD + Octadecanoyl-ACP in the cytosol. enoyl-[acyl-carrier-protein] reductase (NADH) (n-C18:0) (EC 1.3.1.9), no gene assigned.
- NADPH + H+ + trans-octadec-2-enoyl-[acyl-carrier protein] => NADP + Octadecanoyl-ACP in the cytosol. enoyl-[acyl-carrier-protein] reductase (NADPH) (n-C18:0) (EC 1.3.1.10), no gene assigned.
- NADH + H+ + trans-3-cis-11-vacceoyl-[acyl-carrier protein] => NAD + Octadecenoyl-ACP in the cytosol. enoyl-[acyl-carrier-protein] reductase (NADH) (n-C18:1) (EC 1.3.1.9), no gene assigned.
- NADPH + H+ + trans-3-cis-11-vacceoyl-[acyl-carrier protein] => NADP + Octadecenoyl-ACP in the cytosol. enoyl-[acyl-carrier-protein] reductase (NADPH) (n-C18:1) (EC 1.3.1.10), no gene assigned.
- H2O + (2E)-Octadecenoyl-CoA => (S)-3-Hydroxyoctadecanoyl-CoA in the cytosol. 3-hydroxyacyl-CoA dehydratase (3-hydroxyoctadecanoyl-CoA) (EC 4.2.1.17), no gene assigned.
- ATP + CoA + H+ + Decanoate => PPi + AMP + Decanoyl-CoA in the cytosol. fatty-acid-CoA ligase (decanoate transport via vectoral Co-A coupling) (EC 6.2.1.3), no gene assigned.
- ATP + CoA + H+ + Hexanoate => PPi + AMP + Hexanoyl-CoA in the cytosol. fatty-acid-CoA ligase (hexanoate transport via vectoral Co-A coupling) (EC 6.2.1.3), no gene assigned.
- ATP + CoA + H+ + octanoate => PPi + AMP + Octanoyl-CoA in the cytosol. fatty-acid-CoA ligase (octanoate transport via vectoral Co-A coupling) (EC 6.2.1.3), no gene assigned.
- NADH + H+ + Riboflavin => NAD + Reduced riboflavin in the cytosol. flavin reductase (NAD) (EC 1.5.1.30), no gene assigned.
- H2O + Glycerophosphoserine => L-Serine + Glycerol-3-phosphate in the cytosol. Glycerophosphodiester phosphodiesterase (Glycerophosphoserine) (EC 3.1.4.46), no gene assigned.
- ATP + L-Lysine + H+ + tRNA(Lys) => PPi + AMP + L-Lysine-tRNA (Lys) in the cytosol. Lysyl-tRNA synthetase (EC 6.1.1.6), no gene assigned.
- H2O + two disacharide linked murein units, pentapeptide crosslinked tetrapeptide (A2pm->D-ala) (middle of chain) <=> Ala-Ala + two disacharide linked murein units, tripeptide crosslinked tetrapeptide (A2pm->D-ala) (middle of chain) in the cytosol. murein L,D-carboxypeptidase (murein5px4p) (periplasm) (EC 3.4.17.13), no gene assigned.
- H2O + two linked disacharide pentapeptide murein units (uncrosslinked, middle of chain) <=> Ala-Ala + two linked disacharide pentapeptide and tripeptide murein units (uncrosslinked, middle of chain) in the cytosol. murein L,D-carboxypeptidase (murein5p5p) (periplasm) (EC 3.4.17.13), no gene assigned.
- H2O + two disacharide linked murein units, pentapeptide corsslinked tripeptide (A2pm->A2pm) (middle of chain) <=> Ala-Ala + two disacharide linked murein units, tripeptide crosslinked tripeptide (A2pm->A2pm) (middle of chain) in the cytosol. murein L,D-carboxypeptidase (murein5px3p) (periplasm) (EC 3.4.17.13), no gene assigned.
- H2O + dIMP => Phosphate + H+ + Deoxyinosine in the cytosol. 5'-nucleotidase (dIMP) (EC 3.1.3.5), no gene assigned.
- H2O + GTP => H+ + Guanosine + Triphosphate in the cytosol. Nucleoside triphosphate tripolyhydrolase (EC 3.1.5.1), no gene assigned.
- 3-phosphoadenylylsulfate + glutaredoxin (reduced) => Adenosine 3-5-bisphosphate + Sulfite + glutaredoxin (oxidized) in the cytosol. phosphoadenylyl-sulfate reductase (glutaredoxin) (EC 1.8.4.8), no gene assigned.
- H2O + Adenosine 3-5-bisphosphate => Phosphate + AMP + H+ in the cytosol. Adenosine 3',5'-bisphosphate 3'(2')-phosphohydrolase (EC 3.1.3.7), no gene assigned.
- ATP + Phosphate + H+ <=> ADP + PPi in the cytosol. polyphosphate kinase (EC 2.7.4.1), no gene assigned.
- H2O + UDP-N-acetylglucosamine => UMP + N-Acetyl-D-glucosamine1-phosphate in the cytosol. UDP-N-acetyl-D-glucosamine pyrophosphohydrolase (periplasm) (EC 3.6.1.45), no gene assigned.
- H2O + N-Acetyl-D-glucosamine1-phosphate => Phosphate + H+ + N-Acetyl-D-glucosamine in the cytosol. N-acetyl-D-glucosamine 1-phosphatase (periplasm) (EC 3.1.3.10), no gene assigned.
- ATP + N-Acetyl-D-glucosamine <=> ADP + N-Acetyl-D-glucosamine1-phosphate in the cytosol. ATP:N-acetyl-D-glucosamine 1-phosphotransferase (EC 2.7.1.162), no gene assigned.
- H2O + UDP-galactose => UMP + D-Galactose 1-phosphate in the cytosol. UDPgalactose pyrophosphohydrolase (EC 3.6.1.45), no gene assigned.
- H2O + D-Galactose 1-phosphate => Phosphate + H+ + Galactose in the cytosol. D-galactose 1-phosphatase (EC 3.1.3.10), no gene assigned.
- H2O + UDPglucuronate => UMP + D-Glucuronate 1-phosphate in the cytosol. UDP-D-glucuronate pyrophosphohydrolase (periplasm) (EC 3.6.1.45), no gene assigned.
- Amylose <=> Glycogen in the cytosol. 1,4-alpha-glucan branching enzyme (EC 2.4.1.18), no gene assigned.
- Phosphate + H+ + Glycogen <=> Glucose-1-phosphate + glycogen(n-1) in the cytosol. cpd00155 phosphorylase (EC 2.4.1.1), no gene assigned.
- Phosphate + H+ + branching glycogen <=> Glucose-1-phosphate + glycogen(n-1)branch in the cytosol. glycogen phosphorylase (EC 2.4.1.1), no gene assigned.
- ADPglucose + glycogen(n-1) <=> ADP + Glycogen in the cytosol. glycogen synthase (ADPGlc) (EC 2.4.1.21), no gene assigned.
- Glycogen <=> branching glycogen in the cytosol. 1,4-alpha-glucan branching enzyme (glycogen -> bglycogen) (EC 2.4.1.18), no gene assigned.
- UDP-glucose + glycogen(n-1) <=> UDP + Glycogen in the cytosol. glycogen synthase (UDPGlc) (EC 2.4.1.11), no gene assigned.
- NADH + L-Glutamyl 5-phosphate <=> NAD + Phosphate + L-Glutamate5-semialdehyde in the cytosol. glutamate-5-semialdehyde dehydrogenase (EC 1.2.1.41), no gene assigned.
- ATP + CoA + H+ + hexacosanoate => PPi + AMP + Hexacosanoyl-CoA in the cytosol. fatty-acid--CoA ligase (n-C26:0), peroxisomal (EC 6.2.1.3), no gene assigned.
- ATP + CoA + H+ + tetracosanoate => PPi + AMP + Lignoceroyl-CoA in the cytosol. fatty-acid--CoA ligase (n-C24:0), peroxisomal (EC 6.2.1.3), no gene assigned.
- H2O + Octadecynoyl-ACP => H+ + ACP + octadecynoate in the cytosol. fatty-acyl-ACP hydrolase (EC 3.1.2.14), no gene assigned.
- ATP + CoA + H+ + octadecynoate => PPi + AMP + Octadecynoyl-CoA in the cytosol. fatty-acid--CoA ligase (octadecynoate) (EC 6.2.1.3), no gene assigned.
- H2O + trans-Hexacos-2-enoyl-CoA <=> (S)-3-Hydroxyhexacosyl-CoA in the cytosol. 3-hydroxyacyl-CoA dehydratase (3-hydroxyhexacosyl-CoA), peroxisomal (EC 4.2.1.17), no gene assigned.
- NADH + H+ + Ubiquinone-6 => NAD + Ubiquinol-6 in the cytosol. NADH dehydrogenase, mitochondrial (EC 1.6.99.3), no gene assigned.
- S + Dethiobiotin => 2 H+ + BIOT in the cytosol. biotin synthase (EC 2.8.1.6), no gene assigned.
- AIR => Phosphate + Glycolaldehyde + Toxopyrimidine in the cytosol. 4-amino-5-hydroxymethyl-2-methylpyrimidine synthetase, no gene assigned.
- S-Adenosyl-L-methionine + Cytosine => S-Adenosyl-homocysteine + H+ + 5-Methylcytosine in the cytosol. cytosine 5-methyltransferase (EC 2.1.1.37), no gene assigned.
- 2,3-Dihydroxy-3-methylvalerate => H2O + (R)-2-Oxo-3-methylpentanoate in the cytosol. dihydroxy-acid dehydratase (2,3-dihydroxy-3-methylpentanoate) (EC 4.2.1.9), no gene assigned.
- Starch <=> Dextrin in the cytosol. alpha-amylase (EC 3.2.1.1), no gene assigned.
- 2 H2O + Arabinan <=> 3 L-Arabinose in the cytosol. alpha-N-arabinofuranosidase (EC 3.2.1.55), no gene assigned.
- H2O + 1,4-beta-D-Xylan <=> Xylose in the cytosol. xylan 1,4-beta-xylosidase (EC 3.2.1.37), no gene assigned.
- ATP + CoA + Fatty acid (Iso-C16:1) => PPi + AMP + Iso-C16:1 CoA in the cytosol. fatty-acid--CoA ligase (Iso-C16:1) (EC 6.2.1.3), no gene assigned.
- ATP + CoA + Fatty acid (Anteiso-C17:1) => PPi + AMP + Anteiso-C17:1 CoA in the cytosol. fatty-acid--CoA ligase (anteiso-C17:1) (EC 6.2.1.3), no gene assigned.
- ATP + CoA + Fatty acid (Iso-C17:1) => PPi + AMP + Iso-C17:1 CoA in the cytosol. fatty-acid--CoA ligase (Iso-C17:1) (EC 6.2.1.3), no gene assigned.
- H2O + CMP + H+ => NH3 + UMP in the cytosol. dCMP deaminase (CMP) (EC 3.5.4.12), no gene assigned.
- NAD + GTP => NADP + GDP in the cytosol. NAD kinase (GTP) (EC 2.7.1.23), no gene assigned.
- NAD + dGTP => NADP + dGDP in the cytosol. NAD kinase (dGTP) (EC 2.7.1.23), no gene assigned.
- H+ + 3-Phosphoglycerate + dGTP <=> 1,3-Bisphospho-D-glycerate + dGDP in the cytosol. rxn90002 (EC 2.7.2.3), no gene assigned.
- NAD + TTP => NADP + dTDP in the cytosol. NAD kinase (dTTP) (EC 2.7.1.23), no gene assigned.
- H2O + ATP + Cbl <=> Phosphate + PPi + Calomide in the cytosol. cob(I)alamin adenosyltransferase (EC 2.5.1.17), no gene assigned.
- H2O + Phosphatidylglycerophosphate => Phosphate + H+ + Phospatidylglycerol (Ecoli) in the cytosol. Phosphatidylglycerol phosphate phosphatase (Ecoli) (EC 3.1.3.27), no gene assigned.
- 45 CDPglycerol + N-Acetyl-beta-D-mannosaminyl-1,4-N-acetyl-D- glucosaminyldiphosphoundecaprenol => 45 CMP + Prenol-45n teichoic acid in the cytosol. CDP-glycerol:poly(glycerophosphate) glycerophosphotransferase (EC 2.7.8.12), no gene assigned.
- 45 UDP-glucose + Prenol-45n teichoic acid => 45 UDP + Prenol-45n teichoic acid-glucose substituted in the cytosol. Poly(glycerol-phosphate) alpha-glucosyltransferase (EC 2.4.1.52), no gene assigned.
- CO2 + Diisoheptadecanoylphosphatidylethanolamine => 2 H+ + Diisoheptadecanoylphosphatidylserine in the cytosol. isoheptadecanoyl-phosphatidylserine decarboxylase (EC 4.1.1.65), no gene assigned.
- CO2 + Dianteisoheptadecanoylphosphatidylethanolamine => 2 H+ + Dianteisoheptadecanoylphosphatidylserine in the cytosol. anteisoheptadecanoyl-phosphatidylserine decarboxylase (EC 4.1.1.65), no gene assigned.
- CO2 + Diisotetradecanoylphosphatidylethanolamine => 2 H+ + Diisotetradecanoylphosphatidylserine in the cytosol. isotetradecanoyl-phosphatidylserine decarboxylase (EC 4.1.1.65), no gene assigned.
- CO2 + Diisopentadecanoylphosphatidylethanolamine => 2 H+ + Diisopentadecanoylphosphatidylserine in the cytosol. isopentadecanoyl-phosphatidylserine decarboxylase (EC 4.1.1.65), no gene assigned.
- CO2 + Dianteisopentadecanoylphosphatidylethanolamine => 2 H+ + Dianteisopentadecanoylphosphatidylserine in the cytosol. anteisopentadecanoyl-phosphatidylserine decarboxylase (EC 4.1.1.65), no gene assigned.
- CO2 + Diisohexadecanoylphosphatidylethanolamine => 2 H+ + Diisohexadecanoylphosphatidylserine in the cytosol. isohexadecanoyl-phosphatidylserine decarboxylase (EC 4.1.1.65), no gene assigned.
- ATP + 1,2-Diisoheptadecanoyl-sn-glycerol => ADP + 1,2-diisoheptadecanoyl-sn-glycerol 3-phosphate in the cytosol. isoheptadecanoyl-Diacylglycerol kinase (EC 2.7.1.107), no gene assigned.
- ATP + 1,2-Dianteisoheptadecanoyl-sn-glycerol => ADP + 1,2-dianteisoheptadecanoyl-sn-glycerol 3-phosphate in the cytosol. anteisoheptadecanoyl-Diacylglycerol kinase (EC 2.7.1.107), no gene assigned.
- ATP + 1,2-Diisotetradecanoyl-sn-glycerol => ADP + 1,2-diisotetradecanoyl-sn-glycerol 3-phosphate in the cytosol. isotetradecanoyl-Diacylglycerol kinase (EC 2.7.1.107), no gene assigned.
- ATP + 1,2-Diisopentadecanoyl-sn-glycerol => ADP + 1,2-diisopentadecanoyl-sn-glycerol 3-phosphate in the cytosol. isopentadecanoyl-Diacylglycerol kinase (EC 2.7.1.107), no gene assigned.
- ATP + 1,2-Dianteisopentadecanoyl-sn-glycerol => ADP + 1,2-dianteisopentadecanoyl-sn-glycerol 3-phosphate in the cytosol. anteisopentadecanoyl-Diacylglycerol kinase (EC 2.7.1.107), no gene assigned.
- ATP + 1,2-Diisohexadecanoyl-sn-glycerol => ADP + 1,2-diisohexadecanoyl-sn-glycerol 3-phosphate in the cytosol. isohexadecanoyl-Diacylglycerol kinase (EC 2.7.1.107), no gene assigned.
- 24 CDPglycerol + Diglucosyl-1,2 dipalmitoylglycerol => 24 CMP + Palmitoyllipoteichoic acid (n=24), linked, unsubstituted in the cytosol. palmitoyl-lipoteichoic acid synthesis (n=24), linked, unsubstituted (EC 2.7.8.12), no gene assigned.
- 24 UDP-glucose + Palmitoyllipoteichoic acid (n=24), linked, unsubstituted => 24 UDP + Palmitoyllipoteichoic acid (n=24), linked, glucose substituted in the cytosol. palmitoyl-lipoteichoic acid synthesis (n=24), linked, glucose substituted (EC 2.4.1.52), no gene assigned.
- 24 CDPglycerol + Diglucosyl-1,2 dimyristoylglycerol => 24 CMP + Myristoyllipoteichoic acid (n=24), linked, unsubstituted in the cytosol. myristoyl-lipoteichoic acid synthesis (n=24), linked, unsubstituted (EC 2.7.8.12), no gene assigned.
- 24 UDP-glucose + Myristoyllipoteichoic acid (n=24), linked, unsubstituted => 24 UDP + Myristoyllipoteichoic acid (n=24), linked, glucose substituted in the cytosol. myristoyl-lipoteichoic acid synthesis (n=24), linked, glucose substituted (EC 2.4.1.52), no gene assigned.
- 24 CDPglycerol + Diglucosyl-1,2 distearoylglycerol => 24 CMP + Stearoyllipoteichoic acid (n=24), linked, unsubstituted in the cytosol. stearoyl-lipoteichoic acid synthesis (n=24), linked, unsubstituted (EC 2.7.8.12), no gene assigned.
- 24 UDP-glucose + Stearoyllipoteichoic acid (n=24), linked, unsubstituted => 24 UDP + Stearoyllipoteichoic acid (n=24), linked, glucose substituted in the cytosol. stearoyl-lipoteichoic acid synthesis (n=24), linked, glucose substituted (EC 2.4.1.52), no gene assigned.
- 24 CDPglycerol + Diglucosyl-1,2 diisoheptadecanoylglycerol => 24 CMP + Isoheptadecanoyllipoteichoic acid (n=24), linked, unsubstituted in the cytosol. isoheptadecanoyl-lipoteichoic acid synthesis (n=24), linked, unsubstituted (EC 2.7.8.12), no gene assigned.
- 24 UDP-glucose + Isoheptadecanoyllipoteichoic acid (n=24), linked, unsubstituted => 24 UDP + Isoheptadecanoyllipoteichoic acid (n=24), linked, glucose substituted in the cytosol. isoheptadecanoyl-lipoteichoic acid synthesis (n=24), linked, glucose substituted (EC 2.4.1.52), no gene assigned.
- 24 CDPglycerol + Diglucosyl-1,2 dianteisoheptadecanoylglycerol => 24 CMP + Anteisoheptadecanoyllipoteichoic acid (n=24), linked, unsubstituted in the cytosol. anteisoheptadecanoyl-lipoteichoic acid synthesis (n=24), linked, unsubstituted (EC 2.7.8.12), no gene assigned.
- 24 UDP-glucose + Anteisoheptadecanoyllipoteichoic acid (n=24), linked, unsubstituted => 24 UDP + Anteisoheptadecanoyllipoteichoic acid (n=24), linked, glucose substituted in the cytosol. anteisoheptadecanoyl-lipoteichoic acid synthesis (n=24), linked, glucose substituted (EC 2.4.1.52), no gene assigned.
- 24 CDPglycerol + Diglucosyl-1,2 diisotetradecanoylglycerol => 24 CMP + Isotetradecanoyllipoteichoic acid (n=24), linked, unsubstituted in the cytosol. isotetradecanoyl-lipoteichoic acid synthesis (n=24), linked, unsubstituted (EC 2.7.8.12), no gene assigned.
- 24 UDP-glucose + Isotetradecanoyllipoteichoic acid (n=24), linked, unsubstituted => 24 UDP + Isotetradecanoyllipoteichoic acid (n=24), linked, glucose substituted in the cytosol. isotetradecanoyl-lipoteichoic acid synthesis (n=24), linked, glucose substituted (EC 2.4.1.52), no gene assigned.
- 24 CDPglycerol + Diglucosyl-1,2 diisopentadecanoylglycerol => 24 CMP + Isopentadecanoyllipoteichoic acid (n=24), linked, unsubstituted in the cytosol. isopentadecanoyl-lipoteichoic acid synthesis (n=24), linked, unsubstituted (EC 2.7.8.12), no gene assigned.
- 24 UDP-glucose + Isopentadecanoyllipoteichoic acid (n=24), linked, unsubstituted => 24 UDP + Isopentadecanoyllipoteichoic acid (n=24), linked, glucose substituted in the cytosol. isopentadecanoyl-lipoteichoic acid synthesis (n=24), linked, glucose substituted (EC 2.4.1.52), no gene assigned.
- 24 CDPglycerol + Diglucosyl-1,2 dianteisopentadecanoylglycerol => 24 CMP + Anteisopentadecanoyllipoteichoic acid (n=24), linked, unsubstituted in the cytosol. anteisopentadecanoyl-lipoteichoic acid synthesis (n=24), linked, unsubstituted (EC 2.7.8.12), no gene assigned.
- 24 UDP-glucose + Anteisopentadecanoyllipoteichoic acid (n=24), linked, unsubstituted => 24 UDP + Anteisopentadecanoyllipoteichoic acid (n=24), linked, glucose substituted in the cytosol. anteisopentadecanoyl-lipoteichoic acid synthesis (n=24), linked, glucose substituted (EC 2.4.1.52), no gene assigned.
- 24 CDPglycerol + Diglucosyl-1,2 diisohexadecanoylglycerol => 24 CMP + Isohexadecanoyllipoteichoic acid (n=24), linked, unsubstituted in the cytosol. isohexadecanoyl-lipoteichoic acid synthesis (n=24), linked, unsubstituted (EC 2.7.8.12), no gene assigned.
- 24 UDP-glucose + Isohexadecanoyllipoteichoic acid (n=24), linked, unsubstituted => 24 UDP + Isohexadecanoyllipoteichoic acid (n=24), linked, glucose substituted in the cytosol. isohexadecanoyl-lipoteichoic acid synthesis (n=24), linked, glucose substituted (EC 2.4.1.52), no gene assigned.
- ATP + CoA + H+ + fa1 => PPi + AMP + Iso-C14:0 CoA in the cytosol. fatty-acid--CoA ligase (Iso-C14:0) (EC 6.2.1.3), no gene assigned.
- ATP + CoA + H+ + fa4 => PPi + AMP + Anteiso-C15:0 CoA in the cytosol. fatty-acid--CoA ligase (anteiso-C15:0) (EC 6.2.1.3), no gene assigned.
- ATP + CoA + H+ + fa3 => PPi + AMP + Iso-C15:0 CoA in the cytosol. fatty-acid--CoA ligase (Iso-C15:0) (EC 6.2.1.3), no gene assigned.
- ATP + CoA + H+ + fa6 => PPi + AMP + Iso-C16:0 CoA in the cytosol. fatty-acid--CoA ligase (Iso-C16:0) (EC 6.2.1.3), no gene assigned.
- ATP + CoA + H+ + fa12 => PPi + AMP + Anteiso-C17:0 CoA in the cytosol. fatty-acid--CoA ligase (anteiso-C17:0) (EC 6.2.1.3), no gene assigned.
- ATP + CoA + H+ + fa11 => PPi + AMP + Iso-C17:0 CoA in the cytosol. fatty-acid--CoA ligase (Iso-C17:0) (EC 6.2.1.3), no gene assigned.
- S-Adenosyl-L-methionine + tRNA guanine => S-Adenosyl-homocysteine + H+ + tRNA containing N1-methylguanine in the cytosol. S-Adenosyl-L-methionine:tRNA (guanine-N1-)-methyltransferase (EC 2.1.1.31), no gene assigned.
- S-Adenosyl-L-methionine + tRNA guanine => S-Adenosyl-homocysteine + tRNA containing N7-methylguanine in the cytosol. S-Adenosyl-L-methionine:tRNA (guanine-N7-)-methyltransferase (EC 2.1.1.33), no gene assigned.
- S-Adenosyl-L-methionine + tRNA guanine => S-Adenosyl-homocysteine + H+ + tRNA containing 2'-O-methylguanosine in the cytosol. S-Adenosyl-L-methionine:tRNA (guanosine-2'-O-)-methyltransferase (EC 2.1.1.34), no gene assigned.
- H2O + Penicillin G => H+ + Benzylpenicilloic acid in the cytosol. rxn11599 (EC 3.5.2.6), no gene assigned.
- NAD + 4-(Phosphonooxy)-threonine <=> NADH + CO2 + 3-Amino-2-oxopropyl phosphate in the cytosol. 4-(phosphonooxy)threonine:NAD oxidoreductase (EC 1.1.1.262), no gene assigned.
- H2O + Plasmenylcholine => Carboxylic acid + H+ + 1-Alkenylglycerophosphocholine in the cytosol. Plasmenylcholine 2-acylhydrolase (EC 3.1.1.4), no gene assigned.
- Fe2+ + Protoporphyrin <=> Heme + 2 H+ in the cytosol. ferrochelatase, no gene assigned.
- PPi + AICAR <=> PRPP + C04051 in the cytosol. adenine phosphoribosyltransferase (EC 2.4.2.7), no gene assigned.
- H2O + Crotonyl-CoA <=> 3-Hydroxybutyryl-CoA in the cytosol. 3-Hydroxybutyryl-CoA-hydratase, no gene assigned.
- NAD + 3-Hydroxybutyryl-CoA <=> NADH + H+ + Acetoacetyl-CoA in the cytosol. 3-Hydroxybutyryl-CoA-reductase, no gene assigned.
- NADP + H+ + ferrodoxin (reduced form 4:2) <=> NADPH + ferrodoxin (oxidized form 4:2) in the cytosol. ferredoxin-NADP reductase (EC 1.18.1.2), no gene assigned.
- NADH + H+ + methylmenaquinone 7 => NAD + methymenaquinol 7 in the cytosol. NADH dehydrogenase (methylmenaquinone7 & no proton) (EC 1.6.99.3), no gene assigned.
- L-Proline + Ubiquinone-8 => H+ + 1-Pyrroline-5-carboxylate + Ubiquinol-8 in the cytosol. proline oxidase (EC 1.5.1.2), no gene assigned.
- 4-Aminobutanal + 1,3-Propanediamine + FADH2 => H2O + FAD + Spermidine in the cytosol. Spermidine dehydrogenase, no gene assigned.
- 2 Undecaprenyl-diphospho-N-acetylmuramoyl--N-acetylglucosamine-L-ala-D-glu-meso-2-6-diaminopimeloyl-D-ala-D-ala => 2 H+ + 2 Bactoprenyl diphosphate + two linked disacharide pentapeptide murein units (uncrosslinked, middle of chain) in the cytosol. Peptidoglycan subunit synthesis, no gene assigned.
- ATP + tRNA uridine + C15812 <=> PPi + AMP + C15811 + tRNA containing s2U in the cytosol. [enzyme]-S-sulfanylcysteine:tRNA-uridine sulfurtransferase(ATP-hydrolysing) (EC 2.8.1.4), no gene assigned.
- NADPH + H+ + 2-Keto-D-gluconic acid => NADP + GLCN in the cytosol. D-gluconate:NADP+ 2-oxidoreductase (EC 1.1.1.215), no gene assigned.
- 2 H+ + 2 Cytochrome c2+ + Nitrate => H2O + Nitrite + 2 Cytochrome c3+ in the cytosol. Nitrite:(acceptor) oxidoreductase (EC 1.7.99.4), no gene assigned.
- H2O + N-Acyl-L-homoserine lactone <=> N-Acyl-L-homoserine in the cytosol. N-acyl-L-homoserine-lactone lactonohydrolase (EC 3.1.1.81), no gene assigned.
- ATP + Protein tyrosine => ADP + Protein tyrosine phosphate in the cytosol. ATP:[protein]-L-tyrosine O-phosphotransferase (receptor-type) (EC 2.7.10.1, 2.7.10.2, 2.7.12.1, 2.7.12.2), no gene assigned.
- H2O + Protein tyrosine phosphate => Phosphate + H+ + Protein tyrosine in the cytosol. Protein-tyrosine-phosphate phosphohydrolase (EC 3.1.3.48), no gene assigned.
- NADH + H+ + Aldose => NAD + Alditol in the cytosol. Alditol:NAD+ 1-oxidoreductase (EC 1.1.1.21), no gene assigned.
- NADP + Alditol <=> NADPH + H+ + Aldose in the cytosol. Alditol:NADP+ 1-oxidoreductase (EC 1.1.1.21), no gene assigned.